Valine, leucine and isoleucine degradation in Listeria monocytogenes serotype 4a (strain M7)
Subsystem of Path2Models BMID000000142325, a genome-scale metabolic model of Listeria monocytogenes serotype 4a (strain M7). It holds 19 reactions and 12 genes.
The model assigns no subsystems; reactions are grouped by the KEGG pathway of their KEGG reaction, so a group may be only a fragment of its pathway. Arrows are two-way because the pipeline did not curate directions.

- H(+) + CoA + (3S)-3-hydroxy-3-methylglutaryl-CoA(5-) <-> acetoacetyl-CoA(4-) + H2O + acetyl-CoA(4-) in the intracellular. acetyl-CoA:acetoacetyl-CoA C-acetyltransferase (thioester-hydrolysing, carboxymethyl-forming) (EC 2.3.3.10, 4.1.3.5), encoded by LMM7_1502.
- CoA + acetoacetyl-CoA(4-) <-> 2 acetyl-CoA(4-) in the intracellular. Acetyl-CoA:acetyl-CoA C-acetyltransferase (EC 2.3.1.16, 2.3.1.9), encoded by LMM7_1501.
- 2 H(+) + 3-methyl-2-oxobutanoate + Thiamine diphosphate <-> CO(2) + 2-Methyl-1-hydroxypropyl-TPP in the intracellular. R07599 (EC 1.2.4.4), encoded by LMM7_1457 or LMM7_1458.
- H(+) + [Dihydrolipoyllysine-residue (2-methylpropanoyl)transferase] S-(2-methylpropanoyl)dihydrolipoyllysine + Thiamine diphosphate <-> 2-Methyl-1-hydroxypropyl-TPP + Enzyme N6-(lipoyl)lysine in the intracellular. R07600 (EC 1.2.4.4), encoded by LMM7_1457 or LMM7_1458.
- H(+) + NADH(2-) + Enzyme N6-(lipoyl)lysine <-> dihydrolipoylprotein + NAD(+) in the intracellular. enzyme N6-(dihydrolipoyl)lysine:NAD+ oxidoreductase (EC 1.8.1.4), encoded by LMM7_1085 or LMM7_1456 or LMM7_1457 or LMM7_1458 or LMM7_1459 or LMM7_1082 or LMM7_1083 or LMM7_1084.
- dihydrolipoylprotein + 2-methylbutanoyl-CoA <-> CoA + [Dihydrolipoyllysine-residue (2-methylpropanoyl)transferase] S-(2-methylbutanoyl)dihydrolipoyllysine in the intracellular. (S)-2-methylbutanoyl-CoA:enzyme N6-(dihydrolipoyl)lysine S-(2-methylbutanoyl)transferase (EC 2.3.1.168), encoded by LMM7_1459 or LMM7_1085 or LMM7_1456 or LMM7_1457 or LMM7_1458.
- H(+) + [Dihydrolipoyllysine-residue (2-methylpropanoyl)transferase] S-(2-methylbutanoyl)dihydrolipoyllysine + Thiamine diphosphate <-> 2-Methyl-1-hydroxybutyl-TPP + Enzyme N6-(lipoyl)lysine in the intracellular. R07604 (EC 1.2.4.4), encoded by LMM7_1457 or LMM7_1458 or LMM7_1085 or LMM7_1456 or LMM7_1459.
- 2 H(+) + (S)-3-methyl-2-oxovalerate + Thiamine diphosphate <-> CO(2) + 2-Methyl-1-hydroxybutyl-TPP in the intracellular. R07603 (EC 1.2.4.4), encoded by LMM7_1457 or LMM7_1458 or LMM7_1085 or LMM7_1456 or LMM7_1459.
- CoA + NAD(+) + (S)-methylmalonate semialdehyde <-> NADH(2-) + CO(2) + propionyl-CoA(4-) in the intracellular. (S)-Methylmalonate semialdehyde:NAD+ oxidoreductase (CoA-propanoylating) (EC 1.2.1.27), encoded by LMM7_0409.
- 2 H(+) + 4-methyl-2-oxopentanoate + Thiamine diphosphate <-> CO(2) + 3-Methyl-1-hydroxybutyl-TPP in the intracellular. R07601 (EC 1.2.4.4), encoded by LMM7_1457 or LMM7_1458.
- H(+) + [Dihydrolipoyllysine-residue (2-methylpropanoyl)transferase] S-(3-methylbutanoyl)dihydrolipoyllysine + Thiamine diphosphate <-> 3-Methyl-1-hydroxybutyl-TPP + Enzyme N6-(lipoyl)lysine in the intracellular. R07602 (EC 1.2.4.4), encoded by LMM7_1457 or LMM7_1458.
- H(+) + NADH(2-) + NH4(+) + 4-methyl-2-oxopentanoate <-> L-leucine zwitterion + H2O + NAD(+) in the intracellular. L-leucine:NAD+ oxidoreductase (deaminating) (EC 1.4.1.9), encoded by LMM7_1015.
- 4-methyl-2-oxopentanoate + L-glutamate <-> L-leucine zwitterion + 2-oxoglutarate in the intracellular. L-Leucine:2-oxoglutarate aminotransferase (EC 2.6.1.42, 2.6.1.6, 2.6.1.67), encoded by LMM7_1015.
- 3-methyl-2-oxobutanoate + L-glutamate <-> L-valine zwitterion + 2-oxoglutarate in the intracellular. L-Valine:2-oxoglutarate aminotransferase (EC 2.6.1.42, 2.6.1.6), encoded by LMM7_1015.
- 2-oxoglutarate + L-isoleucine zwitterion <-> (S)-3-methyl-2-oxovalerate + L-glutamate in the intracellular. L-Isoleucine:2-oxoglutarate aminotransferase (EC 2.6.1.42, 2.6.1.67), encoded by LMM7_1015.
- H2O + L-isoleucine zwitterion + dioxygen <-> NH4(+) + hydrogen peroxide + (S)-3-methyl-2-oxovalerate in the intracellular. L-Isoleucine:oxygen oxidoreductase (deaminating) (EC 1.4.3.2), encoded by LMM7_1015.
- H(+) + NADH(2-) + NH4(+) + 3-methyl-2-oxobutanoate <-> L-valine zwitterion + H2O + NAD(+) in the intracellular. L-Valine:NAD+ oxidoreductase(deaminating) (EC 1.4.1.23, 1.4.1.9), encoded by LMM7_1015.
- dihydrolipoylprotein + isobutyryl-CoA <-> CoA + [Dihydrolipoyllysine-residue (2-methylpropanoyl)transferase] S-(2-methylpropanoyl)dihydrolipoyllysine in the intracellular. 2-methylpropanoyl-CoA:enzyme N6-(dihydrolipoyl)lysine S-(2-methylpropanoyl)transferase (EC 2.3.1.168), encoded by LMM7_1459.
- dihydrolipoylprotein + isovaleryl-CoA <-> CoA + [Dihydrolipoyllysine-residue (2-methylpropanoyl)transferase] S-(3-methylbutanoyl)dihydrolipoyllysine in the intracellular. 3-methylbutanoyl-CoA:enzyme N6-(dihydrolipoyl)lysine S-(3-methylbutanoyl)transferase (EC 2.3.1.168), encoded by LMM7_1459.